A KEGG organism pathway
Organism: Propionibacterium freudenreichii subsp. freudenreichii DSM 20271 (Prokaryotes > Bacteria > Actinomycetota > Propionibacterium)
Projected from a reference pathway through KEGG orthologs, so not all of it need apply to this organism.

## Interactions and regulation (reference wiring, genes placed by orthology)
- beta-Lactam antibiotics inhibits RM25_1475 [ftsI].

## Genes
- RM25_1911: putative B-hexosaminidase [K01207; EC 3.2.1.52]
- RM25_1475: Penicillin binding protein transpeptidase domain protein [K03587; EC 3.4.16.4]

The pathway described above: beta-Lactam resistance - Propionibacterium freudenreichii subsp. freudenreichii DSM 20271
KEGG pathway pfre01501
Class: Human Diseases > Drug resistance: antimicrobial
